fatty acid beta-oxidation II (peroxisome) in Coxiella burnetii
Subsystem of 777.26 (emmamglass/Bacterial_Pathogens_GENRE_Database), a genome-scale metabolic model of Coxiella burnetii. It holds 3 reactions and 4 genes.
The model file names no subsystems; reactions are grouped by the subsystem or pathway that their identifiers have in BiGG, VMH, KEGG or MetaCyc, so a group may be only a fragment of its pathway.
Gene identifiers with a prefix, such as alg:AQULUS_10980, appear to be sequence matches in KEGG and can belong to other species.

reaction | equation | compartment | EC | gene rule | PMID
Acyl-Coa Oxidase | Myristoyl-CoA + O2 => H2O2 + (2E)-Tetradecenoyl-CoA | cytosol | 1.3.3.6 | alg:AQULUS_10980 or cbu:CBU_0573 or pvc:G3341_04235 | -
Acyl-Coa Oxidase | O2 + Palmitoyl-CoA => H2O2 + (2E)-Hexadecenoyl-CoA | cytosol | 1.3.3.6 | alg:AQULUS_10980 or cbu:CBU_0573 or pvc:G3341_04235 | -
Acyl-Coa Oxidase | Hexanoyl-CoA + O2 => H2O2 + (2E)-Hexenoyl-CoA | cytosol | 1.3.3.6 | alg:AQULUS_10980 or ctc:CTC_01387 or cbu:CBU_0573 or pvc:G3341_04235 | -